A KEGG organism pathway
Organism: Corynebacterium provencense (Prokaryotes > Bacteria > Actinomycetota > Corynebacterium)
Derived from the reference map by orthology, which does not show that the pathway is active here.

Reaction sequence 1
(1) Pyruvate => (S)-2-Acetolactate. (S)-2-Acetolactate + CO2 <=> 2 Pyruvate (R00226, EC 2.2.1.6). Catalysed by acetolactate synthase I/II/III large subunit: ilvB1 (Csp1_10760), aruI (Csp1_22010); acetolactate synthase I/III small subunit: ilvH (Csp1_10770).
(2) (S)-2-Acetolactate <=> 3-Hydroxy-3-methyl-2-oxobutanoic acid (R05071, EC 1.1.1.86). Catalysed by ketol-acid reductoisomerase: ilvC (Csp1_10780).
(3) 3-Hydroxy-3-methyl-2-oxobutanoic acid => (R)-2,3-Dihydroxy-3-methylbutanoate. (R)-2,3-Dihydroxy-3-methylbutanoate + NADP+ <=> 3-Hydroxy-3-methyl-2-oxobutanoic acid + NADPH + H+ (R04440, EC 1.1.1.86). Catalysed by ketol-acid reductoisomerase: ilvC.
- Alternative to steps 2-3: (S)-2-Acetolactate => (R)-2,3-Dihydroxy-3-methylbutanoate. (R)-2,3-Dihydroxy-3-methylbutanoate + NADP+ <=> (S)-2-Acetolactate + NADPH + H+ (R04439, EC 1.1.1.86). Catalysed by ketol-acid reductoisomerase: ilvC.
(4) (R)-2,3-Dihydroxy-3-methylbutanoate => 3-Methyl-2-oxobutanoic acid. (R)-2,3-Dihydroxy-3-methylbutanoate <=> 3-Methyl-2-oxobutanoic acid + H2O (R04441, EC 4.2.1.9). Catalysed by dihydroxy-acid dehydratase: ilvD (Csp1_10730).
(5) 3-Methyl-2-oxobutanoic acid <=> L-Valine. L-Valine + 2-Oxoglutarate <=> 3-Methyl-2-oxobutanoic acid + L-Glutamate (R01214, EC 2.6.1.42). Catalysed by branched-chain amino acid aminotransferase: ilvE (Csp1_16880).
(6) New starting compound: 2-Oxobutanoate => (S)-2-Aceto-2-hydroxybutanoate. Pyruvate + 2-Oxobutanoate <=> (S)-2-Aceto-2-hydroxybutanoate + CO2 (R08648, EC 2.2.1.6). Catalysed by acetolactate synthase I/II/III large subunit: ilvB1, aruI; acetolactate synthase I/III small subunit: ilvH.
(7) (S)-2-Aceto-2-hydroxybutanoate <=> (R)-3-Hydroxy-3-methyl-2-oxopentanoate (R05069, EC 1.1.1.86). Catalysed by ketol-acid reductoisomerase: ilvC.
(8) (R)-3-Hydroxy-3-methyl-2-oxopentanoate => (R)-2,3-Dihydroxy-3-methylpentanoate. (R)-2,3-Dihydroxy-3-methylpentanoate + NADP+ <=> (R)-3-Hydroxy-3-methyl-2-oxopentanoate + NADPH + H+ (R05068, EC 1.1.1.86). Catalysed by ketol-acid reductoisomerase: ilvC.
(9) (R)-2,3-Dihydroxy-3-methylpentanoate => (S)-3-Methyl-2-oxopentanoic acid. (R)-2,3-Dihydroxy-3-methylpentanoate <=> (S)-3-Methyl-2-oxopentanoic acid + H2O (R05070, EC 4.2.1.9). Catalysed by dihydroxy-acid dehydratase: ilvD.
(10) (S)-3-Methyl-2-oxopentanoic acid <=> L-Isoleucine. L-Isoleucine + 2-Oxoglutarate <=> (S)-3-Methyl-2-oxopentanoic acid + L-Glutamate (R02199, EC 2.6.1.42). Catalysed by branched-chain amino acid aminotransferase: ilvE.

Reaction sequence 2
(1) Oxaloacetate + Acetyl-CoA => Citrate. Citrate + CoA <=> Acetyl-CoA + H2O + Oxaloacetate (R00351, EC 2.3.3.1, 2.3.3.5). Catalysed by citrate synthase: gltA2 (Csp1_20900); 2-methylcitrate synthase: prpC2 (Csp1_21790).
(2) Citrate => Isocitrate. Citrate <=> cis-Aconitate + H2O (R01325, EC 4.2.1.3). Catalysed by aconitate hydratase: acn (Csp1_14060). Then: Isocitrate <=> cis-Aconitate + H2O (R01900, EC 4.2.1.3). Catalysed by aconitate hydratase: acn. Alternatively: Citrate <=> Isocitrate (R01324, EC 4.2.1.3). Catalysed by aconitate hydratase: acn.
(3) Isocitrate => 2-Oxoglutarate. Isocitrate + NADP+ <=> Oxalosuccinate + NADPH + H+ (R01899, EC 1.1.1.42). Catalysed by isocitrate dehydrogenase: icd (Csp1_07170). Then: Oxalosuccinate <=> 2-Oxoglutarate + CO2 (R00268, EC 1.1.1.42). Catalysed by isocitrate dehydrogenase: icd. Alternatively: Isocitrate + NADP+ <=> 2-Oxoglutarate + CO2 + NADPH + H+ (R00267, EC 1.1.1.42). Catalysed by isocitrate dehydrogenase: icd.

Reaction sequence 3
(1) L-Glutamate => N-Acetyl-L-glutamate. Acetyl-CoA + L-Glutamate <=> CoA + N-Acetyl-L-glutamate (R00259, EC 2.3.1.1). Catalysed by glutamate N-acetyltransferase / amino-acid N-acetyltransferase: argJ (Csp1_15290); N-acetylglutamate synthase: Csp1_22800.
(2) N-Acetyl-L-glutamate => N-Acetyl-L-glutamate 5-phosphate. ATP + N-Acetyl-L-glutamate <=> ADP + N-Acetyl-L-glutamate 5-phosphate (R02649, EC 2.7.2.8). Catalysed by acetylglutamate kinase: argB (Csp1_15280).
(3) N-Acetyl-L-glutamate 5-phosphate => N-Acetyl-L-glutamate 5-semialdehyde. N-Acetyl-L-glutamate 5-semialdehyde + Orthophosphate + NADP+ <=> N-Acetyl-L-glutamate 5-phosphate + NADPH + H+ (R03443, EC 1.2.1.38). Catalysed by N-acetyl-gamma-glutamyl-phosphate reductase: argC (Csp1_15300).
(4) N-Acetyl-L-glutamate 5-semialdehyde => N-Acetylornithine. N-Acetylornithine + 2-Oxoglutarate <=> N-Acetyl-L-glutamate 5-semialdehyde + L-Glutamate (R02283, EC 2.6.1.11). Catalysed by acetylornithine/N-succinyldiaminopimelate aminotransferase: argD (Csp1_15270).
(5) N-Acetylornithine => L-Ornithine. N-Acetylornithine + L-Glutamate <=> L-Ornithine + N-Acetyl-L-glutamate (R02282, EC 2.3.1.35). Catalysed by glutamate N-acetyltransferase / amino-acid N-acetyltransferase: argJ.

Reaction sequence 4
(1) 3-Methyl-2-oxobutanoic acid + Acetyl-CoA => alpha-Isopropylmalate. alpha-Isopropylmalate + CoA <=> Acetyl-CoA + 3-Methyl-2-oxobutanoic acid + H2O (R01213, EC 2.3.3.13). Catalysed by 2-isopropylmalate synthase: leuA (Csp1_04320).
(2) alpha-Isopropylmalate => (2R,3S)-3-Isopropylmalate. alpha-Isopropylmalate <=> 2-Isopropylmaleate + H2O (R03968, EC 4.2.1.33). Catalysed by 3-isopropylmalate/(R)-2-methylmalate dehydratase large subunit: leuC (Csp1_11140); 3-isopropylmalate/(R)-2-methylmalate dehydratase small subunit: leuD (Csp1_11150). Then: (2R,3S)-3-Isopropylmalate <=> 2-Isopropylmaleate + H2O (R04001, EC 4.2.1.33). Catalysed by 3-isopropylmalate/(R)-2-methylmalate dehydratase large subunit: leuC; 3-isopropylmalate/(R)-2-methylmalate dehydratase small subunit: leuD.
(3) (2R,3S)-3-Isopropylmalate => 4-Methyl-2-oxopentanoate. (2R,3S)-3-Isopropylmalate + NAD+ <=> (2S)-2-Isopropyl-3-oxosuccinate + NADH + H+ (R04426, EC 1.1.1.85). Catalysed by 3-isopropylmalate dehydrogenase: leuB (Csp1_10910). Then: 4-Methyl-2-oxopentanoate + CO2 <=> (2S)-2-Isopropyl-3-oxosuccinate (R01652). Non-enzymatic.

Reaction sequence 5 (genes listed for only part of it)
(1) Pyruvate => (R)-2-Methylmalate. Reaction R07399. No gene is listed for this step.
(2) (R)-2-Methylmalate => 2-Methylmaleate. (R)-2-Methylmalate <=> 2-Methylmaleate + H2O (R03896, EC 4.2.1.35). Catalysed by 3-isopropylmalate/(R)-2-methylmalate dehydratase large subunit: leuC; 3-isopropylmalate/(R)-2-methylmalate dehydratase small subunit: leuD.
(3) 2-Methylmaleate => D-erythro-3-Methylmalate. 2-Methylmaleate + H2O <=> D-erythro-3-Methylmalate (R03898, EC 4.2.1.35). Catalysed by 3-isopropylmalate/(R)-2-methylmalate dehydratase large subunit: leuC; 3-isopropylmalate/(R)-2-methylmalate dehydratase small subunit: leuD.
(4) D-erythro-3-Methylmalate => 2-Oxobutanoate. 2-Oxobutanoate + CO2 + NADH + H+ <=> D-erythro-3-Methylmalate + NAD+ (R00994, EC 1.1.1.85). Catalysed by 3-isopropylmalate dehydrogenase: leuB.

Further reactions
- L-Aspartate => 4-Phospho-L-aspartate. ATP + L-Aspartate <=> ADP + 4-Phospho-L-aspartate (R00480, EC 2.7.2.4). Catalysed by aspartate kinase: lysC (Csp1_04380).
- 4-Phospho-L-aspartate => L-Aspartate 4-semialdehyde. L-Aspartate 4-semialdehyde + Orthophosphate + NADP+ <=> 4-Phospho-L-aspartate + NADPH + H+ (R02291, EC 1.2.1.11). Catalysed by aspartate-semialdehyde dehydrogenase: asd (Csp1_04390).
- 2-Oxoglutarate <=> L-Glutamate. L-Alanine + 2-Oxoglutarate <=> Pyruvate + L-Glutamate (R00258, EC 2.6.1.2). Catalysed by alanine-synthesizing transaminase: aspC_1 (Csp1_14610), aspC_2 (Csp1_24010).
- 2-Oxoglutarate => Succinyl-CoA. 2-Oxoglutarate + CoA + NAD+ <=> Succinyl-CoA + CO2 + NADH + H+ (R08549, EC 1.2.1.105). Catalysed by dihydrolipoyl dehydrogenase: lpd (Csp1_04950), Csp1_18970; multifunctional 2-oxoglutarate metabolism enzyme: odhA (Csp1_10100).
- 2-Oxoadipate => Glutaryl-CoA. 2-Oxoadipate + CoA + NAD+ <=> Glutaryl-CoA + CO2 + NADH + H+ (R01933, EC 1.2.1.-). Catalysed by dihydrolipoyl dehydrogenase: lpd, Csp1_18970.
- Pyruvate => Acetyl-CoA. Pyruvate + CoA + NAD+ <=> Acetyl-CoA + CO2 + NADH + H+ (R00209, EC 1.2.1.104). Catalysed by pyruvate dehydrogenase E1 component: aceE (Csp1_17310); dihydrolipoyl dehydrogenase: lpd, Csp1_18970; pyruvate dehydrogenase E2 component (dihydrolipoyllysine-residue acetyltransferase): aceF (Csp1_16900), pdhC (Csp1_18980).
- (S)-2-Acetolactate => (R)-Acetoin. (S)-2-Acetolactate <=> (R)-Acetoin + CO2 (R02948, EC 4.1.1.5). Catalysed by acetolactate decarboxylase: alsD (Csp1_24770).
- 3-Methyl-2-oxobutanoic acid => 2-Methylpropanoyl-CoA. 3-Methyl-2-oxobutanoic acid + CoA + NAD+ <=> 2-Methylpropanoyl-CoA + CO2 + NADH + H+ (R01210, EC 1.2.1.25). Catalysed by dihydrolipoyl dehydrogenase: lpd, Csp1_18970.
- 2-Oxobutanoate <=> (S)-2-Aminobutanoate. (S)-2-Aminobutanoate + 2-Oxoglutarate <=> 2-Oxobutanoate + L-Glutamate (R10991, EC 2.6.1.42). Catalysed by branched-chain amino acid aminotransferase: ilvE.
- (S)-3-Methyl-2-oxopentanoic acid => (S)-2-Methylbutanoyl-CoA. (S)-3-Methyl-2-oxopentanoic acid + CoA + NAD+ <=> (S)-2-Methylbutanoyl-CoA + CO2 + NADH + H+ (R03171, EC 1.2.1.25). Catalysed by dihydrolipoyl dehydrogenase: lpd, Csp1_18970.
- alpha-Isopropylmalate => (2R,3S)-3-Isopropylmalate. (2R,3S)-3-Isopropylmalate <=> alpha-Isopropylmalate (R10170, EC 4.2.1.33). Catalysed by 3-isopropylmalate/(R)-2-methylmalate dehydratase large subunit: leuC; 3-isopropylmalate/(R)-2-methylmalate dehydratase small subunit: leuD.
- (2R,3S)-3-Isopropylmalate => 4-Methyl-2-oxopentanoate. (2R,3S)-3-Isopropylmalate + NAD+ <=> 4-Methyl-2-oxopentanoate + CO2 + NADH + H+ (R10052, EC 1.1.1.85). Catalysed by 3-isopropylmalate dehydrogenase: leuB.
- 4-Methyl-2-oxopentanoate <=> L-Leucine. L-Leucine + 2-Oxoglutarate <=> 4-Methyl-2-oxopentanoate + L-Glutamate (R01090, EC 2.6.1.42). Catalysed by branched-chain amino acid aminotransferase: ilvE.
- 4-Methyl-2-oxopentanoate => 3-Methylbutanoyl-CoA. 4-Methyl-2-oxopentanoate + CoA + NAD+ <=> 3-Methylbutanoyl-CoA + CO2 + NADH + H+ (R01651, EC 1.2.1.25). Catalysed by dihydrolipoyl dehydrogenase: lpd, Csp1_18970.
- 2-(2'-Methylthio)ethylmalic acid <=> 3-(2'-Methylthio)ethylmalic acid (R08620, EC 4.2.1.170). Catalysed by 3-isopropylmalate/(R)-2-methylmalate dehydratase large subunit: leuC.
- Links 2-Oxo-5-methylthiopentanoic acid and Homomethionine. 2-Oxo-5-methylthiopentanoic acid + L-Amino acid <=> Homomethionine + 2-Oxo acid (R08622, EC 2.6.1.-). Catalysed by branched-chain amino acid aminotransferase: ilvE.
- 2-(3'-Methylthio)propylmalic acid <=> 3-(3'-Methylthio)propylmalic acid (R08624, EC 4.2.1.170). Catalysed by 3-isopropylmalate/(R)-2-methylmalate dehydratase large subunit: leuC.
- Links 2-Oxo-6-methylthiohexanoic acid and Dihomomethionine. 2-Oxo-6-methylthiohexanoic acid + L-Amino acid <=> Dihomomethionine + 2-Oxo acid (R08626, EC 2.6.1.-). Catalysed by branched-chain amino acid aminotransferase: ilvE.
- 2-(4'-Methylthio)butylmalic acid <=> 3-(4'-Methylthio)butylmalic acid (R08628, EC 4.2.1.170). Catalysed by 3-isopropylmalate/(R)-2-methylmalate dehydratase large subunit: leuC.
- 2-(5'-Methylthio)pentylmalic acid <=> 3-(5'-Methylthio)pentylmalic acid (R08634, EC 4.2.1.170). Catalysed by 3-isopropylmalate/(R)-2-methylmalate dehydratase large subunit: leuC.
- 2-(6'-Methylthio)hexylmalic acid <=> 3-(6'-Methylthio)hexylmalic acid (R08641, EC 4.2.1.170). Catalysed by 3-isopropylmalate/(R)-2-methylmalate dehydratase large subunit: leuC.
- 2-(7'-Methylthio)heptylmalic acid <=> 3-(7'-Methylthio)heptylmalic acid (R08645, EC 4.2.1.170). Catalysed by 3-isopropylmalate/(R)-2-methylmalate dehydratase large subunit: leuC.

The pathway described above: 2-Oxocarboxylic acid metabolism - Corynebacterium provencense
KEGG pathway cpre01210
Class: Pathway map

2-Oxocarboxylic acids, also called 2-oxo acids and alpha-keto acids, are the most elementary set of metabolites that includes pyruvate (2-oxopropanoate), 2-oxobutanoate, oxaloacetate (2-oxosuccinate) and 2-oxoglutarate. This diagram illustrates the architecture of chain extension and modification reaction modules for 2-oxocarboxylic acids. The chain extension module RM001 is a tricarboxylic pathway where acetyl-CoA derived carbon is used to extend the chain length by one. The chain modification modules RM002 (including RM032) and RM033, together with a reductive amination step (RC00006 or RC00036), generate basic and branched-chain amino acids, respectively. The modification module RM030 is used in the biosynthesis of glucosinolates, a class of plant secondary metabolites, for conversion to oxime followed by addition of thio-glucose moiety. Furthermore, the chain extension from 2-oxoadipate to 2-oxosuberate is followed by coenzyme B biosynthesis in methonogenic archaea.

Modules complete in this genome
- Valine/isoleucine biosynthesis, pyruvate => valine / 2-oxobutanoate => isoleucine (M00019)
- Ornithine biosynthesis, glutamate => ornithine (M00028)
- Citrate cycle, first carbon oxidation, oxaloacetate => 2-oxoglutarate (M00010)
- Citrate cycle, second carbon oxidation, 2-oxoglutarate => oxaloacetate (M00011)
- Leucine biosynthesis, 2-oxoisovalerate => 2-oxoisocaproate (M00432)
- Pyruvate oxidation, pyruvate => acetyl-CoA (M00307)
